Pentose phosphate pathway in Klebsiella pneumoniae subsp. pneumoniae (strain ATCC 700721 / MGH 78578)
Subsystem of Path2Models BMID000000140525, a genome-scale metabolic model of Klebsiella pneumoniae subsp. pneumoniae (strain ATCC 700721 / MGH 78578). It holds 32 reactions and 49 genes.
The model assigns no subsystems; reactions are grouped by the KEGG pathway of their KEGG reaction, so a group may be only a fragment of its pathway. Arrows are two-way because the pipeline did not curate directions.

1. D-fructose-1,6-bisphosphate D-glyceraldehyde-3-phosphate-lyase (glycerone-phosphate-forming), EC 4.1.2.13
   D-fructofuranose 1,6-bisphosphate(4-) ⇌ D-glyceraldehyde 3-phosphate + glycerone phosphate  (intracellular)
   Genes: KPN_00349 or KPN_02549 or KPN_03354 or KPN_04196

2. 2-dehydro-3-deoxy-D-gluconate-6-phosphate D-glyceraldehyde-3-phosphate-lyase, EC 4.1.2.-, 4.1.2.14
   pyruvate + D-glyceraldehyde 3-phosphate ⇌ 2-dehydro-3-deoxy-6-phosphonato-D-gluconate(3-)  (intracellular)
   Genes: KPN_02365

3. ATP:2-dehydro-3-deoxy-D-gluconate 6-phosphotransferase, EC 2.7.1.45
   H(+) + 2-dehydro-3-deoxy-6-phosphonato-D-gluconate(3-) + ADP ⇌ ATP + 2-dehydro-3-deoxy-D-gluconate  (intracellular)
   Genes: KPN_03876 or KPN_03913

4. 6-Phospho-D-gluconate hydro-lyase(2-dehydro-3-deoxy-6-phospho-D-gluconate-forming), EC 4.2.1.12
   H2O + 2-dehydro-3-deoxy-6-phosphonato-D-gluconate(3-) ⇌ 6-phosphonatooxy-D-gluconate  (intracellular)
   Genes: KPN_02366

5. 6-phospho-D-gluconate:NADP+ 2-oxidoreductase (decarboxylating), EC 1.1.1.-, 1.1.1.44
   CO(2) + D-ribulose 5-phosphate(2-) + NADPH ⇌ 6-phosphonatooxy-D-gluconate + NADP(+)  (intracellular)
   Genes: KPN_02499

6. 6-Phospho-D-glucono-1,5-lactone lactonohydrolase, EC 3.1.1.31
   H2O + 6-O-phosphono-D-glucono-1,5-lactone ⇌ H(+) + 6-phosphonatooxy-D-gluconate  (intracellular)
   Genes: KPN_00781

7. ATP:D-Gluconate 6-phosphotransferase, EC 2.7.1.12
   H(+) + 6-phosphonatooxy-D-gluconate + ADP ⇌ ATP + D-gluconate  (intracellular)
   Genes: KPN_03801

8. D-Glucono-1,5-lactone lactonohydrolase, EC 3.1.1.17
   H2O + D-glucono-1,5-lactone ⇌ H(+) + D-gluconate  (intracellular)
   Genes: KPN_03982

9. D-Gluconate:(acceptor) 2-oxidoreductase, EC 1.1.99.3
   H(+) + D-gluconate + FAD ⇌ H(+) + FADH2 + 2-dehydro-D-gluconate  (intracellular)
   Genes: KPN_02083 or KPN_02084 or KPN_03915

10. D-gluconate:NADP+ 2-oxidoreductase, EC 1.1.1.215
   H(+) + 2-dehydro-D-gluconate + NADPH ⇌ D-gluconate + NADP(+)  (intracellular)
   Genes: KPN_03915 or KPN_02083 or KPN_02084

11. D-glucose-6-phosphate:NADP+ 1-oxidoreductase, EC 1.1.1.49
   H(+) + 6-O-phosphono-D-glucono-1,5-lactone + NADPH ⇌ NADP(+) + beta-D-glucose 6-phosphate(2-)  (intracellular)
   Genes: KPN_02367

12. alpha-D-Glucose 6-phosphate ketol-isomerase, EC 5.1.3.15, 5.3.1.9
   alpha-D-glucose 6-phosphate(2-) ⇌ beta-D-glucose 6-phosphate(2-)  (intracellular)
   Genes: KPN_02959 or KPN_04413 or KPN_01196

13. 2-deoxy-D-ribose-5-phosphate acetaldehyde-lyase (D-glyceraldehyde-3-phosphate-forming), EC 4.1.2.4
   D-glyceraldehyde 3-phosphate + acetaldehyde ⇌ 2-deoxy-D-ribofuranose 5-phosphate(2-)  (intracellular)
   Genes: KPN_01702 or KPN_04837

14. R02750, EC 2.7.1.15
   H(+) + 2-deoxy-D-ribofuranose 5-phosphate(2-) + ADP ⇌ ATP + Deoxyribose  (intracellular)
   Genes: KPN_01729 or KPN_04157

15. 2-deoxy-D-ribose 1-phosphate 1,5-phosphomutase, EC 5.4.2.7
   2-deoxy-alpha-D-ribose 1-phosphate(2-) ⇌ 2-deoxy-D-ribofuranose 5-phosphate(2-)  (intracellular)
   Genes: KPN_04839

16. Sedoheptulose-7-phosphate:D-glyceraldehyde-3-phosphate glycolaldehyde transferase, EC 2.2.1.1
   sedoheptulose 7-phosphate(2-) + D-glyceraldehyde 3-phosphate ⇌ D-xylulose 5-phosphate(2-) + D-ribose 5-phosphate  (intracellular)
   Genes: KPN_00593 or KPN_00594 or KPN_00828 or KPN_00829 or KPN_01127 or KPN_02799 or KPN_03357

17. ATP:D-ribose-5-phosphate diphosphotransferase, EC 2.7.6.1
   H(+) + AMP + 5-phosphoribosyl diphosphate ⇌ ATP + D-ribose 5-phosphate  (intracellular)
   Genes: KPN_02238

18. D-Ribose 1,5-phosphomutase, EC 5.4.2.2, 5.4.2.7
   alpha-D-ribose 1-phosphate(2-) ⇌ D-ribose 5-phosphate  (intracellular)
   Genes: KPN_04839 or KPN_00711

19. ATP:D-ribose 5-phosphotransferase, EC 2.7.1.15
   H(+) + ADP + D-ribose 5-phosphate ⇌ ATP + beta-D-ribose  (intracellular)
   Genes: KPN_01729 or KPN_04157

20. D-ribose-5-phosphate aldose-ketose-isomerase, EC 5.3.1.20, 5.3.1.6
   D-ribulose 5-phosphate(2-) ⇌ D-ribose 5-phosphate  (intracellular)
   Genes: KPN_01125 or KPN_03349

21. D-Ribulose-5-phosphate 3-epimerase, EC 5.1.3.1
   D-xylulose 5-phosphate(2-) ⇌ D-ribulose 5-phosphate(2-)  (intracellular)
   Genes: KPN_03757

22. D-arabino-hex-3-ulose-6-phosphate formaldehyde-lyase (D-ribulose-5-phosphate-forming), EC 4.1.2.-, 4.1.2.43
   D-ribulose 5-phosphate(2-) + formaldehyde ⇌ D-arabino-hex-3-ulose 6-phosphate(2-)  (intracellular)
   Genes: KPN_02957

23. D-arabino-hex-3-ulose-6-phosphate isomerase, EC 5.3.1.27
   beta-D-fructofuranose 6-phosphate(2-) ⇌ D-arabino-hex-3-ulose 6-phosphate(2-)  (intracellular)
   Genes: KPN_02958

24. D-Fructose 6-phosphate:D-glyceraldehyde-3-phosphate glycolaldehyde transferase, EC 2.2.1.1
   D-xylulose 5-phosphate(2-) + D-erythrose 4-phosphate(2-) ⇌ D-glyceraldehyde 3-phosphate + beta-D-fructofuranose 6-phosphate(2-)  (intracellular)
   Genes: KPN_00593 or KPN_00594 or KPN_00828 or KPN_00829 or KPN_01127 or KPN_02799 or KPN_03357

25. sedoheptulose-7-phosphate:D-glyceraldehyde-3-phosphate glyceronetransferase, EC 2.2.1.2
   D-erythrose 4-phosphate(2-) + beta-D-fructofuranose 6-phosphate(2-) ⇌ sedoheptulose 7-phosphate(2-) + D-glyceraldehyde 3-phosphate  (intracellular)
   Genes: KPN_00008 or KPN_01126 or KPN_02798

26. ATP:D-fructose-6-phosphate 1-phosphotransferase, EC 2.7.1.11
   H(+) + D-fructofuranose 1,6-bisphosphate(4-) + ADP ⇌ ATP + beta-D-fructofuranose 6-phosphate(2-)  (intracellular)
   Genes: KPN_02183 or KPN_03544 or KPN_04193 or KPN_04223 or KPN_04001 or KPN_04626

27. D-Fructose-1,6-bisphosphate 1-phosphohydrolase, EC 3.1.3.11
   H2O + D-fructofuranose 1,6-bisphosphate(4-) ⇌ beta-D-fructofuranose 6-phosphate(2-) + phosphate  (intracellular)
   Genes: KPN_04001 or KPN_04626 or KPN_02183 or KPN_03544 or KPN_04193 or KPN_04223

28. alpha-D-Glucose 6-phosphate ketol-isomerase, EC 5.3.1.9
   beta-D-fructofuranose 6-phosphate(2-) ⇌ alpha-D-glucose 6-phosphate(2-)  (intracellular)
   Genes: KPN_02959 or KPN_04413

29. ADP:D-fructose-6-phosphate 1-phosphotransferase, EC 2.7.1.146
   H(+) + AMP + D-fructofuranose 1,6-bisphosphate(4-) ⇌ ADP + beta-D-fructofuranose 6-phosphate(2-)  (intracellular)
   Genes: KPN_02183 or KPN_03544 or KPN_04001 or KPN_04193 or KPN_04223 or KPN_04626

30. ATP:ribose-1,5-bisphosphate phosphotransferase, EC 2.7.4.23
   5-phosphoribosyl diphosphate + ADP ⇌ ATP + alpha-D-ribose 1,5-bisphosphate  (intracellular)
   Genes: KPN_04492

31. D-glucose:ubiquinone oxidoreductase, EC 1.1.5.2
   D-glucono-1,5-lactone + Ubiquinol ⇌ D-glucopyranose + Ubiquinone  (intracellular)
   Genes: KPN_00132

32. D-glucose:acceptor 1-oxidoreductase, EC 1.1.99.10, 1.1.99.35
   AH2 + D-glucono-1,5-lactone ⇌ D-glucopyranose + an oxidized electron acceptor  (intracellular)
   Genes: KPN_00132